One subsystem of P2_F9 (Mvgnu/glyclact), a genome-scale metabolic model of an organism or community that the file does not name: 14 reactions and 17 genes.
The model file names no subsystems; reactions are grouped by the subsystem or pathway that their identifiers have in BiGG, VMH, KEGG or MetaCyc, so a group may be only a fragment of its pathway.

1. Alanine glyoxylate aminotransferase  irreversible, EC 2.6.1.44
   L-Alanine + Glyoxylate <=> Glycine + Pyruvate  (cytosol)
   Genes: MMFFGEPD_02839

2. Glycine hydroxymethyltransferase, reversible, EC 2.1.2.1
   L-Serine + 5,6,7,8-Tetrahydrofolate <=> Glycine + H2O + 5,10-Methylenetetrahydrofolate  (cytosol)
   Genes: MMFFGEPD_03289

3. Glycine C-acetyltransferase, EC 2.3.1.29, 2.3.1.37
   Acetyl-CoA + Glycine <=> L-2-Amino-3-oxobutanoate + CoA  (cytosol)
   Genes: MMFFGEPD_03578

4. D-serine dehydrogenase
   NADP+ + D-Serine <=> 2-Aminomalonate semialdehyde + H+ + NADPH  (cytosol)

5. L-serine dehydrogenase, EC 1.1.1.276
   NADP+ + L-Serine <=> 2-Aminomalonate semialdehyde + H+ + NADPH  (cytosol)
   Genes: MMFFGEPD_00238

6. Glycerate kinase, EC 2.7.1.165, 2.7.1.31
   ATP + (R)-Glycerate => D-Glycerate 2-phosphate + ADP + H+  (cytosol)
   Genes: MMFFGEPD_05187

7. Homoserine dehydrogenase  NADH   irreversible, EC 1.1.1.3
   L-Aspartate 4-semialdehyde + H+ + NADH => L-Homoserine + NAD+  (cytosol)
   Genes: MMFFGEPD_02676

8. Phosphoglycerate dehydrogenase, EC 1.1.1.95
   3-Phospho-D-glycerate + NAD+ => 3-Phosphohydroxypyruvate + H+ + NADH  (cytosol)
   Genes: MMFFGEPD_01578

9. Phosphoserine transaminase, EC 2.6.1.52
   3-Phosphohydroxypyruvate + L-Glutamate => 2-Oxoglutarate + O-Phospho-L-serine  (cytosol)
   Genes: MMFFGEPD_01579

10. Sarcosine oxidase, EC 1.5.3.1
   H2O + O2 + Sarcosine => Formaldehyde + Glycine + Hydrogen peroxide  (cytosol)
   Genes: MMFFGEPD_02467 or MMFFGEPD_04388

11. D-serine deaminase, EC 4.3.1.18
   D-Serine => Ammonium + Pyruvate  (cytosol)
   Genes: MMFFGEPD_01007

12. L-serine deaminase, EC 4.3.1.15, 4.3.1.17, 4.3.1.19
   L-Serine => Ammonium + Pyruvate  (cytosol)
   Genes: MMFFGEPD_02780 or MMFFGEPD_02838 or (MMFFGEPD_00234 and MMFFGEPD_00235) or (MMFFGEPD_02779 and MMFFGEPD_02780)

13. S-2-hydroxyglutarate oxidase
   (S)-2-Hydroxyglutarate + O2 => 2-Oxoglutarate + Hydrogen peroxide  (cytosol)

14. L-threonine dehydrogenase, EC 1.1.1.103
   NAD+ + L-Threonine => L-2-Amino-3-oxobutanoate + H+ + NADH  (cytosol)
   Genes: MMFFGEPD_03577

Genes: MMFFGEPD_02839, MMFFGEPD_03289, MMFFGEPD_03578, MMFFGEPD_05187, MMFFGEPD_02676, MMFFGEPD_00238, MMFFGEPD_01578, MMFFGEPD_01579, MMFFGEPD_02467, MMFFGEPD_04388, MMFFGEPD_01007, MMFFGEPD_02780, MMFFGEPD_02838, MMFFGEPD_00234, MMFFGEPD_00235, MMFFGEPD_02779, MMFFGEPD_03577

Subsystem: Glycine and Serine Metabolism